Path2Models BMID000000140569: Bisphenol degradation
Organism: Synechococcus sp. (strain CC9605)
4 reactions and 1 gene.
The model assigns no subsystems; reactions are grouped by the KEGG pathway of their KEGG reaction, so a group may be only a fragment of its pathway. Arrows are two-way because the pipeline did not curate directions.

reaction | equation | compartment | EC | gene rule | PMID
MNXR16964_i: R06883 | H2O + 1,2-bis(4-hydroxyphenyl)propan-2-ol + NAD(+) <=> H(+) + NADH(2-) + bisphenol A + dioxygen | intracellular | 1.14.-.- | Syncc9605_1529 | -
MNXR16969_i: R06888 | H2O + 2,3-Bis(4-hydroxyphenyl)-1,2-propanediol + NAD(+) <=> H(+) + NADH(2-) + 2,2-bis(4-hydroxyphenyl)-1-propanol + dioxygen | intracellular | 1.14.-.- | Syncc9605_1529 | -
MNXR18597_i: R09102 | Bis(4-hydroxyphenyl)methane <=> Bis(4-hydroxyphenyl)methanol | intracellular | 1.14.-.- | Syncc9605_1529 | -
MNXR18599_i: R09104 | 4,4'-Dihydroxybenzophenone <=> 4-Hydroxyphenyl-4-hydroxybenzoate | intracellular | 1.14.-.- | Syncc9605_1529 | -